AGORA2 Escherichia coli MP021566 1: Phenylalanine metabolism
Organism: Escherichia coli MP021566 1
32 reactions and 35 genes.

1. 3-hydroxycinnamate hydroxylase (3HCINNMH), EC 1.14.13.-
   3-hydroxycinnamic acid + proton + Nicotinamide adenine dinucleotide - reduced + O2 => 2,3-dihydroxicinnamic acid + Water + Nicotinamide adenine dinucleotide  (cytosol)
   Genes: ECMP0215661_RS19015

2. 2,3-dihydroxycinnamate 1,2-dioxygenase (DHCINDO), EC 1.13.11.16
   2,3-dihydroxicinnamic acid + O2 => proton + 2-hydroxy-6-ketononatrienedioate  (cytosol)
   Genes: ECMP0215661_RS19010

3. 2-hydroxy-6-ketononotrienedioate hydrolase (HKNTDH), EC 3.7.1.14
   Water + 2-hydroxy-6-ketononatrienedioate => Fumarate + proton + 2-Oxopent-4-enoate  (cytosol)
   Genes: ECMP0215661_RS19005

4. 2-oxopent-4-enoate hydratase (OP4ENH), EC 4.2.1.80
   Water + 2-Oxopent-4-enoate => 4-Hydroxy-2-oxopentanoate  (cytosol)
   Genes: WP_000160710.1 or ECMP0215661_RS19000

5. 4-hydroxy-2-oxopentanoate aldolase (HOPNTAL), EC 4.1.3.39
   4-Hydroxy-2-oxopentanoate => Acetaldehyde + Pyruvate  (cytosol)
   Genes: (ECMP0215661_RS18990 or WP_001013494.1) or (ECMP0215661_RS18990 or WP_001013494.1)

6. 3-(3-hydroxy-phenyl)propionate hydroxylase (3HPPPNH), EC 1.14.13.-
   3-(3-hydroxy-phenyl)propionate + proton + Nicotinamide adenine dinucleotide - reduced + O2 => 3-(2,3-Dihydroxyphenyl)propanoate + Water + Nicotinamide adenine dinucleotide  (cytosol)
   Genes: ECMP0215661_RS19015

7. 2,3-dihydroxypheylpropionate 1,2-dioxygenase (HPPPNDO), EC 1.13.11.16
   3-(2,3-Dihydroxyphenyl)propanoate + O2 => proton + 2-Hydroxy-6-oxonona-2,4-diene-1,9-dioate  (cytosol)
   Genes: ECMP0215661_RS19010

8. 2-hydroxy-6-ketonona-2,4-dienedioic acid hydrolase (HKNDDH), EC 3.7.1.-
   Water + 2-Hydroxy-6-oxonona-2,4-diene-1,9-dioate => proton + 2-Oxopent-4-enoate + Succinate  (cytosol)
   Genes: ECMP0215661_RS19005

9. Cinnamate dioxygenase (CINNDO), EC 1.14.12.19, 1.14.12.-
   trans-Cinnamate + proton + Nicotinamide adenine dinucleotide - reduced + O2 => cis-3-(3-carboxyethenyl)-3,5-cyclohexadiene-1,2-diol + Nicotinamide adenine dinucleotide  (cytosol)
   Genes: ECMP0215661_RS07825 or ECMP0215661_RS07820

10. 2,3-dihydroxycinnamate dehydrogenase (DHCIND), EC 1.3.1.87
   cis-3-(3-carboxyethenyl)-3,5-cyclohexadiene-1,2-diol + Nicotinamide adenine dinucleotide => 2,3-dihydroxicinnamic acid + proton + Nicotinamide adenine dinucleotide - reduced  (cytosol)
   Genes: ECMP0215661_RS07810

11. 3-deoxy-D-arabino-heptulosonate 7-phosphate synthetase (DDPA), EC 4.1.2.15
   D-Erythrose 4-phosphate + Water + Phosphoenolpyruvate => 2-Dehydro-3-deoxy-D-arabino-heptonate 7-phosphate + hydrogenphosphate  (cytosol)
   Genes: unknown gene and (ECMP0215661_RS07220 or ECMP0215661_RS17015 or ECMP0215661_RS11980) and unknown gene

12. 3-dehydroquinate synthase (DHQS), EC 4.2.3.4
   2-Dehydro-3-deoxy-D-arabino-heptonate 7-phosphate => 3-Dehydroquinate + hydrogenphosphate  (cytosol)
   Genes: ECMP0215661_RS03750 or WP_000439850.1

13. 3-dehydroquinate dehydratase, irreversible (DHQTi), EC 4.2.1.10
   3-Dehydroquinate => 3-Dehydroshikimate + Water  (cytosol)
   Genes: ECMP0215661_RS12045

14. shikimate dehydrogenase (SHK3Dr), EC 1.1.1.25
   3-Dehydroshikimate + proton + Nicotinamide adenine dinucleotide phosphate - reduced <=> Nicotinamide adenine dinucleotide phosphate + Shikimate  (cytosol)
   Genes: ECMP0215661_RS01610 or ECMP0215661_RS12050 or WP_000451243.1 or WP_001397352.1

15. shikimate:NAD+ 3-oxidoreductase (SHK3OR)
   Nicotinamide adenine dinucleotide + Shikimate <=> 3-Dehydroshikimate + proton + Nicotinamide adenine dinucleotide - reduced  (cytosol)
   Genes: WP_001397352.1

16. shikimate kinase (SHKK), EC 2.7.1.71
   ATP + Shikimate => ADP + proton + Shikimate 5-phosphate  (cytosol)
   Genes: 1116138.3.4273_1.peg

17. 3-phosphoshikimate 1-carboxyvinyltransferase (PSCVT), EC 2.5.1.19
   Phosphoenolpyruvate + Shikimate 5-phosphate <=> 5-O-(1-Carboxyvinyl)-3-phosphoshikimate + hydrogenphosphate  (cytosol)
   Genes: 1116138.3.1436_6.peg

18. chorismate synthase (CHORS), EC 4.2.3.5
   5-O-(1-Carboxyvinyl)-3-phosphoshikimate => chorismate + hydrogenphosphate  (cytosol)
   Genes: 1116138.3.3149.peg

19. chorismate mutase (CHORM), EC 5.4.99.5
   chorismate => Prephenate  (cytosol)
   Genes: 1116138.3.3496_10_13.peg or 1116138.3.3497_10_23.peg or 1116138.3.918_10.peg

20. L-arogenate aminotransferase (LAGAT)
   L-Arogenate + 2-Oxoglutarate <=> L-glutamate + Prephenate  (cytosol)
   Genes: WP_001301395.1 or ECMP0215661_RS05025

21. Phenylalanine Transaminase (PHETA1), EC 2.6.1.1, 2.6.1.42, 2.6.1.5, 2.6.1.57, 2.6.1.58, 2.6.1.9
   2-Oxoglutarate + L-phenylalanine <=> L-glutamate + keto-phenylpyruvate  (cytosol)
   Genes: 1116138.3.1456_21.peg or 1116138.3.2824_20.peg or 1116138.3.50_16.peg

22. L-arogenate:2-oxoglutarate aminotransferase (LARGNAT), EC 2.6.1.57
   L-Arogenate + Oxaloacetate <=> L-aspartate + Prephenate  (cytosol)
   Genes: 1116138.3.1456_21.peg or 1116138.3.2824_20.peg or 1116138.3.50_16.peg

23. prephenate dehydratase (PPNDH), EC 4.2.1.51
   proton + Prephenate => Carbon dioxide + Water + keto-phenylpyruvate  (cytosol)
   Genes: 1116138.3.3496_10_13.peg

24. L-quinate:NADP+ 3-oxidoreductase (QUI3OR)
   Nicotinamide adenine dinucleotide phosphate + Quinate <=> 3-Dehydroquinate + proton + Nicotinamide adenine dinucleotide phosphate - reduced  (cytosol)
   Genes: WP_001397352.1

25. Quinate:NAD+ 5-oxidoreductase (QUI5OR)
   Nicotinamide adenine dinucleotide + Quinate <=> 3-Dehydroquinate + proton + Nicotinamide adenine dinucleotide - reduced  (cytosol)
   Genes: WP_001397352.1

26. Melilotate 3-monooxygenase (MELTOX), EC 1.14.13.4
   proton + Melilotate + Nicotinamide adenine dinucleotide - reduced + O2 => 3-(2,3-Dihydroxyphenyl)propanoate + Water + Nicotinamide adenine dinucleotide  (cytosol)
   Genes: ECMP0215661_RS19015

27. Phenylacetate Coenzyme A Ligase (PACCOAL), EC 6.2.1.30
   ATP + Coenzyme A + phenylacetate => AMP + phenylacetyl-CoA(4-) + Diphosphate  (cytosol)

28. predicted multicomponent oxygenase/reductase subunit for phenylacetic acid degradation (PHACOAO), EC 1.14.13.149
   Water + O2 + phenylacetyl-CoA(4-) => cis-dihydrodiol derivative of phenylacetyl-CoA  (cytosol)

29. Beta-ketoadipyl-CoA thiolase (KACOAT2), EC 2.3.1.16
   Coenzyme A + cis-dihydrodiol derivative of phenylacetyl-CoA + Water => Acetyl-CoA + 3-hydroxyadipyl-CoA  (cytosol)

30. L-Phenylalanine Carboxy-Lyase (PHYCBOXL), EC 4.1.1.28, 4.1.1.53
   proton + L-phenylalanine => Carbon dioxide + 2-phenylethanamine  (cytosol)
   Genes: WP_001005586.1 or ECMP0215661_RS00605

31. Phenylpropanoate Dioxygenase (PPPNDO), EC 1.14.12.19
   proton + Nicotinamide adenine dinucleotide - reduced + O2 + Phenylpropanoate => cis-3-(3-carboxyethyl)-3,5-cyclohexadiene-1,2-diol + Nicotinamide adenine dinucleotide  (cytosol)
   Genes: ECMP0215661_RS07825 or ECMP0215661_RS07820 or (ECMP0215661_RS07815 and ECMP0215661_RS07805)

32. 2,3-dihydroxyphenylpropionate dehydrogenase (DHPPD), EC 1.3.1.87
   cis-3-(3-carboxyethyl)-3,5-cyclohexadiene-1,2-diol + Nicotinamide adenine dinucleotide => 3-(2,3-Dihydroxyphenyl)propanoate + proton + Nicotinamide adenine dinucleotide - reduced  (cytosol)
   Genes: ECMP0215661_RS07810

Genes: ECMP0215661_RS19015, 1116138.3.3496_10_13.peg, 1116138.3.3497_10_23.peg, 1116138.3.918_10.peg, 1116138.3.3149.peg, ECMP0215661_RS07825, ECMP0215661_RS07820, ECMP0215661_RS07220, ECMP0215661_RS17015, ECMP0215661_RS11980, ECMP0215661_RS07810, ECMP0215661_RS19010, ECMP0215661_RS03750, WP_000439850.1, ECMP0215661_RS12045, ECMP0215661_RS19005, ECMP0215661_RS18990, WP_001013494.1, WP_001301395.1, ECMP0215661_RS05025, 1116138.3.1456_21.peg, 1116138.3.2824_20.peg, 1116138.3.50_16.peg, WP_000160710.1, ECMP0215661_RS19000, WP_001005586.1, ECMP0215661_RS00605, ECMP0215661_RS07815, ECMP0215661_RS07805, 1116138.3.1436_6.peg, WP_001397352.1, ECMP0215661_RS01610, ECMP0215661_RS12050, WP_000451243.1, 1116138.3.4273_1.peg